One subsystem of 495.30 (emmamglass/ProbioticsAndWomensHealth), a genome-scale metabolic model of Neisseria elongata: 38 reactions.
The model file names no subsystems; reactions are grouped by the subsystem or pathway that their identifiers have in BiGG, VMH, KEGG or MetaCyc, so a group may be only a fragment of its pathway.

reaction | equation | compartment | EC | gene rule | PMID
- | L-Glutamate [extracellular] + L-Proline [extracellular] ⇌ L-Glutamate [cytosol] + L-Proline [cytosol] | several | - | - | -
Riboflavin permease | Riboflavin [extracellular] ⇌ Riboflavin [cytosol] | several | - | - | -
Vitamin B6 Transport (Plasma Membrane) | Pyridoxol [extracellular] ⇌ Pyridoxol [cytosol] | several | - | - | -
K(+)-Importing Atpase | H2O [extracellular] + K+ [extracellular] + ATP [cytosol] ⇌ K+ [cytosol] + ADP [cytosol] + Phosphate [cytosol] + H+ [cytosol] | several | 3.6.3.10, 3.6.3.12, 7.2.2.d | - | -
Cotransport of L-methionine and H+ | 2 L-Methionine [extracellular] + 2 H+ [extracellular] ⇌ 2 L-Methionine [cytosol] + 2 H+ [cytosol] | several | - | - | -
nitrite Reductase (Menaquinole-8, periplasm) | Nitrite [extracellular] + 3 Menaquinol 8 [extracellular] + H+ [extracellular] → 3 Menaquinone 8 [cytosol] + 2 H2O [cytosol] + NH3 [cytosol] | several | - | - | -
Trithionate Reductase | Trithionate [extracellular] + Menaquinol 8 [extracellular] ⇌ Sulfite [cytosol] + H2S2O3 [cytosol] + Menaquinone 8 [cytosol] | several | - | - | -
adenosine transport via diffusion (extracellular to periplasm) | Adenosine [extracellular] ⇌ Adenosine [cytosol] | several | - | - | -
calcium efflux  via ABC system | H2O [extracellular] + ATP [cytosol] + Ca2+ [extracellular] ⇌ Ca2+ [cytosol] + ADP [cytosol] + Phosphate [cytosol] + H+ [cytosol] | several | 3.6.3.-, 3.6.3.8, 7.2.2.h | - | -
thiamine transport via ABC system (periplasm) | Thiamin [extracellular] + H2O [extracellular] + ATP [cytosol] → ADP [cytosol] + Phosphate [cytosol] + H+ [cytosol] + Thiamin [cytosol] | several | 7.6.2.p | - | -
Light_rxn_2 | 3 ADP [cytosol] + 3 Phosphate [extracellular] + 14 H+ [extracellular] ⇌ 3 H2O [cytosol] + 3 ATP [cytosol] + 11 H+ [cytosol] | several | - | - | -
Nonpolar-Amino-Acid-Transporting Atpase | L-Tryptophan [extracellular] + H2O [extracellular] + ATP [cytosol] → ADP [cytosol] + Phosphate [cytosol] + L-Tryptophan [cytosol] + H+ [cytosol] | several | 3.6.3.22 | - | -
Fructose transport via PEP:Pyr PTS (f6p generating) | Phosphoenolpyruvate [cytosol] + D-Fructose [extracellular] → Pyruvate [cytosol] + D-fructose-6-phosphate [cytosol] | several | - | - | -
Light_rxn_1 | 2 NADPH [cytosol] + O2 [cytosol] + 14 H+ [cytosol] → 2 H2O [extracellular] + 2 NADP [cytosol] + 12 H+ [extracellular] | several | - | - | -
deoxyguanosine transport via diffusion (extracellular to periplasm) | Deoxyguanosine [extracellular] ⇌ Deoxyguanosine [cytosol] | several | - | - | -
Cotransport of L-histidine and H+ | 2 H+ [extracellular] + 2 L-Histidine [extracellular] ⇌ 2 H+ [cytosol] + 2 L-Histidine [cytosol] | several | - | - | -
Cotransport of L-phenylalanine and H+ | 2 L-Phenylalanine [extracellular] + 2 H+ [extracellular] ⇌ 2 L-Phenylalanine [cytosol] + 2 H+ [cytosol] | several | - | - | -
Nicotinamide Transport | Nicotinamide [extracellular] ⇌ Nicotinamide [cytosol] | several | - | - | -
Chloride/Proton Antiport | 2 Cl- [extracellular] + H+ [extracellular] ⇌ H+ [cytosol] + 2 Cl- [cytosol] | several | - | - | -
cytidine transport via diffusion (extracellular to periplasm) | Cytidine [extracellular] ⇌ Cytidine [cytosol] | several | - | - | -
Pantothenate transport via diffusion (extracellular to periplasm) | PAN [extracellular] ⇌ PAN [cytosol] | several | - | - | -
Cotransport of L-leucine and H+ | 2 H+ [extracellular] + 2 L-Leucine [extracellular] ⇌ 2 H+ [cytosol] + 2 L-Leucine [cytosol] | several | - | - | -
Abc-Type Manganese Permease Complex | Mn2+ [extracellular] + H2O [extracellular] + ATP [cytosol] ⇌ Mn2+ [cytosol] + ADP [cytosol] + Phosphate [cytosol] + H+ [cytosol] | several | 3.6.3.35, 3.A.1.15.-, 7.2.2.c | - | -
Rxnbwi-115367.Ce | Co2+ [extracellular] + H2O [extracellular] + ATP [cytosol] ⇌ ADP [cytosol] + Phosphate [cytosol] + H+ [cytosol] + Co2+ [cytosol] | several | - | - | -
ATP phosphohydrolase (polar-amino-acid-importing) | H2O [extracellular] + ATP [cytosol] + L-Tyrosine [extracellular] → ADP [cytosol] + Phosphate [cytosol] + H+ [cytosol] + L-Tyrosine [cytosol] | several | 3.6.3.21 | - | -
Folate Transport (Plasma Membrane) | Folate [extracellular] ⇌ Folate [cytosol] | several | - | - | -
Nonpolar-Amino-Acid-Transporting Atpase | L-Valine [extracellular] + H2O [extracellular] + ATP [cytosol] → ADP [cytosol] + Phosphate [cytosol] + H+ [cytosol] + L-Valine [cytosol] | several | 3.6.3.22 | - | -
Mg2+-Importing Atpase | H2O [extracellular] + ATP [cytosol] + Mg [extracellular] → ADP [cytosol] + Phosphate [cytosol] + H+ [cytosol] + Mg [cytosol] | several | 3.6.3.2, 7.2.2.m | - | -
L-asparagine transport via ABC system (periplasm) | H2O [extracellular] + ATP [cytosol] + L-Asparagine [extracellular] → ADP [cytosol] + Phosphate [cytosol] + H+ [cytosol] + L-Asparagine [cytosol] | several | 3.6.3.21 | - | -
Biotin ABC transporter | BIOT [extracellular] + H2O [extracellular] + ATP [cytosol] → ADP [cytosol] + Phosphate [cytosol] + H+ [cytosol] + BIOT [cytosol] | several | - | - | -
L-Lysine Transport Out Via Proton Antiport Reversible | L-Lysine [extracellular] + H+ [extracellular] ⇌ L-Lysine [cytosol] + H+ [cytosol] | several | - | - | -
Cotransport of L-serine and H+ | 2 L-Serine [extracellular] + 2 H+ [extracellular] ⇌ 2 L-Serine [cytosol] + 2 H+ [cytosol] | several | - | - | -
Trans-Rxnbwi-115637.Ce.Maizeexp.Ile_Ile | H+ [extracellular] + L-Isoleucine [extracellular] ⇌ H+ [cytosol] + L-Isoleucine [cytosol] | several | - | - | -
sodium independent glutamine/arginine exchange | L-Arginine [extracellular] + L-Glutamine [extracellular] ⇌ L-Arginine [cytosol] + L-Glutamine [cytosol] | several | - | - | -
Cotransport of L-cysteine and H+ | 2 H+ [extracellular] + 2 L-Cysteine [extracellular] ⇌ 2 H+ [cytosol] + 2 L-Cysteine [cytosol] | several | - | - | -
Cotransport of L-glycine and H+ | 2 Glycine [extracellular] + 2 H+ [extracellular] ⇌ 2 Glycine [cytosol] + 2 H+ [cytosol] | several | - | - | -
Trans-Rxnbwi-115637.Ce.Maizeexp.Thr_Thr | H+ [extracellular] + L-Threonine [extracellular] ⇌ H+ [cytosol] + L-Threonine [cytosol] | several | - | - | -
Cotransport of L-alanine and H+ | 2 L-Alanine [extracellular] + 2 H+ [extracellular] ⇌ 2 L-Alanine [cytosol] + 2 H+ [cytosol] | several | - | - | -

Subsystem: Transport